# Biosynthesis of cofactors - Wolbachia sp. wRi
KEGG pathway wri01240
Organism: Wolbachia sp. wRi (Prokaryotes > Bacteria > Alphaproteobacteria > Wolbachia)
Projected from a reference pathway through KEGG orthologs, so not all of it need apply to this organism.
Class: Pathway map

Pyrimidine ribonucleotide biosynthesis, UMP => UDP/UTP,CDP/CTP (module M00052, complete in this genome)
1) UMP <=> UDP. ATP + UMP <=> ADP + UDP (R00158, EC 2.7.4.22). Catalysed by uridylate kinase: pyrH (WRi_003440).
2) UDP <=> UTP. ATP + UDP <=> ADP + UTP (R00156, EC 2.7.4.6). Catalysed by nucleoside-diphosphate kinase: ndk (WRi_011560).
3) UTP => CTP. ATP + UTP + Ammonia <=> ADP + Orthophosphate + CTP (R00571, EC 6.3.4.2). Catalysed by CTP synthase: pyrG (WRi_002850). Alternatively: ATP + UTP + L-Glutamine + H2O <=> ADP + Orthophosphate + CTP + L-Glutamate (R00573, EC 6.3.4.2). Catalysed by CTP synthase: pyrG.
4) CTP <=> CDP. ATP + CDP <=> ADP + CTP (R00570, EC 2.7.4.6). Catalysed by nucleoside-diphosphate kinase: ndk.

Adenine ribonucleotide biosynthesis, IMP => ADP,ATP (module M00049, complete in this genome)
1) IMP => N6-(1,2-Dicarboxyethyl)-AMP. GTP + IMP + L-Aspartate <=> GDP + Orthophosphate + N6-(1,2-Dicarboxyethyl)-AMP (R01135, EC 6.3.4.4). Catalysed by adenylosuccinate synthase: WRi_004490.
2) N6-(1,2-Dicarboxyethyl)-AMP => AMP. N6-(1,2-Dicarboxyethyl)-AMP <=> Fumarate + AMP (R01083, EC 4.3.2.2). Catalysed by adenylosuccinate lyase: purB (WRi_006260).
3) AMP => ADP. ATP + AMP <=> 2 ADP (R00127, EC 2.7.4.3). Catalysed by adenylate kinase: adk (WRi_004990).
4) ADP => ATP. ATP + NDP <=> ADP + Nucleoside triphosphate (R00331, EC 2.7.4.6). Catalysed by nucleoside-diphosphate kinase: ndk.

Lipoic acid biosynthesis, plants and bacteria, octanoyl-ACP => dihydrolipoyl-E2/H (module M00881, complete in this genome)
1) Octanoyl-[acp] => [Lipoyl-carrier protein E2]-N6-octanoyl-L-lysine. Octanoyl-[acp] + Lipoyl-carrier protein E2 <=> [Lipoyl-carrier protein E2]-N6-octanoyl-L-lysine + Acyl-carrier protein (R12427, EC 2.3.1.181). Catalysed by lipoyl(octanoyl) transferase: lipB (WRi_009720).
2) [Lipoyl-carrier protein E2]-N6-octanoyl-L-lysine => Enzyme N6-(dihydrolipoyl)lysine. [Lipoyl-carrier protein E2]-N6-octanoyl-L-lysine + [Fe-S] cluster scaffold protein carrying a [4Fe-4S]2+ cluster + 2 S-Adenosyl-L-methionine + 2 Reduced [2Fe-2S] ferredoxin + 8 H+ <=> Enzyme N6-(dihydrolipoyl)lysine + [Fe-S] cluster scaffold protein + 2 Hydrogen sulfide + 4 Fe2+ + 2 L-Methionine + 2 5'-Deoxyadenosine + 2 Oxidized [2Fe-2S] ferredoxin (R12423, EC 2.8.1.8). Catalysed by lipoyl synthase: lipA (WRi_003970).
3) From the substrate of step 1: Octanoyl-[acp] => [Glycine cleavage system H]-N6-octanoyl-L-lysine. Octanoyl-[acp] + Glycine cleavage system H <=> [Glycine cleavage system H]-N6-octanoyl-L-lysine + Acyl-carrier protein (R12428, EC 2.3.1.181). Catalysed by lipoyl(octanoyl) transferase: lipB.
4) [Glycine cleavage system H]-N6-octanoyl-L-lysine => Dihydrolipoylprotein. [Glycine cleavage system H]-N6-octanoyl-L-lysine + [Fe-S] cluster scaffold protein carrying a [4Fe-4S]2+ cluster + 2 S-Adenosyl-L-methionine + 2 Reduced [2Fe-2S] ferredoxin + 8 H+ <=> Dihydrolipoylprotein + [Fe-S] cluster scaffold protein + 2 Hydrogen sulfide + 4 Fe2+ + 2 L-Methionine + 2 5'-Deoxyadenosine + 2 Oxidized [2Fe-2S] ferredoxin (R12424, EC 2.8.1.8). Catalysed by lipoyl synthase: lipA.

Glutathione biosynthesis, glutamate => glutathione (module M00118, complete in this genome)
1) L-Glutamate => gamma-L-Glutamyl-L-cysteine. ATP + L-Glutamate + L-Cysteine <=> ADP + Orthophosphate + gamma-L-Glutamyl-L-cysteine (R00894, EC 6.3.2.2). Catalysed by glutamate---cysteine ligase: WRi_011600.
2) gamma-L-Glutamyl-L-cysteine => Glutathione. ATP + gamma-L-Glutamyl-L-cysteine + Glycine <=> ADP + Orthophosphate + Glutathione (R00497, EC 6.3.2.3). Catalysed by glutathione synthase: gshb (WRi_004730).

Riboflavin biosynthesis, plants and bacteria, GTP => riboflavin/FMN/FAD (module M00125, partly present)
1) GTP => 2,5-Diamino-6-(5-phospho-D-ribosylamino)pyrimidin-4(3H)-one. GTP + 4 H2O <=> Formate + 2,5-Diamino-6-(5-phospho-D-ribosylamino)pyrimidin-4(3H)-one + 2 Orthophosphate (R00425, EC 3.5.4.25). Catalysed by GTP cyclohydrolase II: WRi_000040.
2) 2,5-Diamino-6-(5-phospho-D-ribosylamino)pyrimidin-4(3H)-one => 5-Amino-6-(5'-phosphoribosylamino)uracil. 2,5-Diamino-6-(5-phospho-D-ribosylamino)pyrimidin-4(3H)-one + H2O <=> 5-Amino-6-(5'-phosphoribosylamino)uracil + Ammonia (R03459, EC 3.5.4.26). Catalysed by diaminohydroxyphosphoribosylaminopyrimidine deaminase / 5-amino-6-(5-phosphoribosylamino)uracil reductase: ribD (WRi_006500).
3) 5-Amino-6-(5'-phosphoribosylamino)uracil => 5-Amino-6-(5'-phospho-D-ribitylamino)uracil. 5-Amino-6-(5'-phospho-D-ribitylamino)uracil + NADP+ <=> 5-Amino-6-(5'-phosphoribosylamino)uracil + NADPH + H+ (R03458, EC 1.1.1.193). Catalysed by diaminohydroxyphosphoribosylaminopyrimidine deaminase / 5-amino-6-(5-phosphoribosylamino)uracil reductase: ribD.
4) 5-Amino-6-(5'-phospho-D-ribitylamino)uracil => 5-Amino-6-(1-D-ribitylamino)uracil. Reaction R07280. No gene is listed for this step.
5) New starting compound: D-Ribulose 5-phosphate => L-3,4-Dihydroxybutan-2-one 4-phosphate. D-Ribulose 5-phosphate <=> L-3,4-Dihydroxybutan-2-one 4-phosphate + Formate (R07281, EC 4.1.99.12). Catalysed by 3,4-dihydroxy 2-butanone 4-phosphate synthase: WRi_004900.
6) 5-Amino-6-(1-D-ribitylamino)uracil + L-3,4-Dihydroxybutan-2-one 4-phosphate => 6,7-Dimethyl-8-(D-ribityl)lumazine. 5-Amino-6-(1-D-ribitylamino)uracil + L-3,4-Dihydroxybutan-2-one 4-phosphate <=> 6,7-Dimethyl-8-(D-ribityl)lumazine + 2 H2O + Orthophosphate (R04457, EC 2.5.1.78). Catalysed by 6,7-dimethyl-8-ribityllumazine synthase: ribH (WRi_002270).
7) 6,7-Dimethyl-8-(D-ribityl)lumazine => Riboflavin. 2 6,7-Dimethyl-8-(D-ribityl)lumazine <=> Riboflavin + 5-Amino-6-(1-D-ribitylamino)uracil (R00066, EC 2.5.1.9). Catalysed by riboflavin synthase: ribE (WRi_001220).
8) Riboflavin => FMN. ATP + Riboflavin <=> ADP + FMN (R00549, EC 2.7.1.26). Catalysed by riboflavin kinase / FMN adenylyltransferase: ribF (WRi_006020).
9) FMN => FAD. ATP + FMN <=> Diphosphate + FAD (R00161, EC 2.7.7.2). Catalysed by riboflavin kinase / FMN adenylyltransferase: ribF.

Pimeloyl-ACP biosynthesis, BioC-BioH pathway, malonyl-ACP => pimeloyl-ACP (module M00572, partly present)
1) Malonyl-[acyl-carrier protein] => Malonyl-[acp] methyl ester. Reaction R09543. No gene is listed for this step.
2) Malonyl-[acp] methyl ester => 3-Ketoglutaryl-[acp] methyl ester. Malonyl-[acp] methyl ester + Malonyl-[acyl-carrier protein] <=> 3-Ketoglutaryl-[acp] methyl ester + CO2 + Acyl-carrier protein (R10115, EC 2.3.1.179). Catalysed by 3-oxoacyl-[acyl-carrier-protein] synthase II: fabF (WRi_011670).
3) 3-Ketoglutaryl-[acp] methyl ester => 3-Hydroxyglutaryl-[acp] methyl ester. 3-Ketoglutaryl-[acp] methyl ester + NADPH + H+ <=> 3-Hydroxyglutaryl-[acp] methyl ester + NADP+ (R10116, EC 1.1.1.100). Catalysed by 3-oxoacyl-[acyl-carrier protein] reductase: fabG (WRi_004870).
4) 3-Hydroxyglutaryl-[acp] methyl ester => Enoylglutaryl-[acp] methyl ester. 3-Hydroxyglutaryl-[acp] methyl ester <=> Enoylglutaryl-[acp] methyl ester + H2O (R10117, EC 4.2.1.59). Catalysed by 3-hydroxyacyl-[acyl-carrier-protein] dehydratase: fabZ (WRi_011170).
5) Enoylglutaryl-[acp] methyl ester => Glutaryl-[acp] methyl ester. Enoylglutaryl-[acp] methyl ester + NADPH + H+ <=> Glutaryl-[acp] methyl ester + NADP+ (R10118, EC 1.3.1.10). Catalysed by enoyl-[acyl-carrier protein] reductase I: fabI (WRi_001670).
6) Glutaryl-[acp] methyl ester => 3-Ketopimeloyl-[acp] methyl ester. Glutaryl-[acp] methyl ester + Malonyl-[acyl-carrier protein] <=> 3-Ketopimeloyl-[acp] methyl ester + CO2 + Acyl-carrier protein (R10119, EC 2.3.1.179). Catalysed by 3-oxoacyl-[acyl-carrier-protein] synthase II: fabF.
7) 3-Ketopimeloyl-[acp] methyl ester => 3-Hydroxypimeloyl-[acp] methyl ester. 3-Ketopimeloyl-[acp] methyl ester + NADPH + H+ <=> 3-Hydroxypimeloyl-[acp] methyl ester + NADP+ (R10120, EC 1.1.1.100). Catalysed by 3-oxoacyl-[acyl-carrier protein] reductase: fabG.
8) 3-Hydroxypimeloyl-[acp] methyl ester => Enoylpimeloyl-[acp] methyl ester. 3-Hydroxypimeloyl-[acp] methyl ester <=> Enoylpimeloyl-[acp] methyl ester + H2O (R10121, EC 4.2.1.59). Catalysed by 3-hydroxyacyl-[acyl-carrier-protein] dehydratase: fabZ.
9) Enoylpimeloyl-[acp] methyl ester => Pimeloyl-[acyl-carrier protein] methyl ester. Enoylpimeloyl-[acp] methyl ester + NADPH + H+ <=> Pimeloyl-[acyl-carrier protein] methyl ester + NADP+ (R10122, EC 1.3.1.10). Catalysed by enoyl-[acyl-carrier protein] reductase I: fabI.
10) Pimeloyl-[acyl-carrier protein] methyl ester => Pimeloyl-[acyl-carrier protein]. Reaction R09725. No gene is listed for this step.

Heme biosynthesis, plants and bacteria, glutamate => heme (module M00121, partly present)
1) L-Glutamate => L-Glutamyl-tRNA(Glu). tRNA(Glu) + L-Glutamate + ATP <=> L-Glutamyl-tRNA(Glu) + Diphosphate + AMP (R05578, EC 6.1.1.17). Catalysed by glutamyl-tRNA synthetase: WRi_003090, gltX (WRi_006210).
2) L-Glutamyl-tRNA(Glu) => (S)-4-Amino-5-oxopentanoate. Reaction R04109. No gene is listed for this step.
3) (S)-4-Amino-5-oxopentanoate => 5-Aminolevulinate. Reaction R02272. No gene is listed for this step.
4) 5-Aminolevulinate => Porphobilinogen. 2 5-Aminolevulinate <=> Porphobilinogen + 2 H2O (R00036, EC 4.2.1.24). Catalysed by porphobilinogen synthase: hemB (WRi_000940).
5) Porphobilinogen => Hydroxymethylbilane. 4 Porphobilinogen + H2O <=> Hydroxymethylbilane + 4 Ammonia (R00084, EC 2.5.1.61). Catalysed by hydroxymethylbilane synthase: hemC (WRi_003560).
6) Hydroxymethylbilane => Uroporphyrinogen III. Hydroxymethylbilane <=> Uroporphyrinogen III + H2O (R03165, EC 4.2.1.75). Catalysed by uroporphyrinogen-III synthase: WRi_009490.
7) Uroporphyrinogen III => Coproporphyrinogen III. Uroporphyrinogen III <=> Coproporphyrinogen III + 4 CO2 (R03197, EC 4.1.1.37). Catalysed by uroporphyrinogen decarboxylase: hemE (WRi_009840).
8) Coproporphyrinogen III => Protoporphyrinogen IX. Coproporphyrinogen III + Oxygen <=> Protoporphyrinogen IX + 2 CO2 + 2 H2O (R03220, EC 1.3.3.3). Catalysed by coproporphyrinogen III oxidase: WRi_011940.
9) Protoporphyrinogen IX => Protoporphyrin. Reaction R03222 or R09489 or R12605. No gene is listed for this step.
10) Protoporphyrin => Heme. Protoporphyrin + Fe2+ <=> Heme + 2 H+ (R00310, EC 4.98.1.1). Catalysed by protoporphyrin/coproporphyrin ferrochelatase: hemH (WRi_011580).

Tetrahydrofolate biosynthesis, mediated by ribA and trpF, GTP => THF (module M00840, partly present)
1) GTP => 2,5-Diamino-6-(5-phospho-D-ribosylamino)pyrimidin-4(3H)-one. Reaction R00425 (WRi_000040), as in step 1 of module M00125.
2) 2,5-Diamino-6-(5-phospho-D-ribosylamino)pyrimidin-4(3H)-one => Dihydroneopterin phosphate. Reaction R11072. No gene is listed for this step.
3) Dihydroneopterin phosphate => 7,8-Dihydroneopterin. Reaction R04621. No gene is listed for this step.
4) 7,8-Dihydroneopterin => 6-(Hydroxymethyl)-7,8-dihydropterin. 7,8-Dihydroneopterin <=> Glycolaldehyde + 6-(Hydroxymethyl)-7,8-dihydropterin (R03504, EC 4.1.2.25). Catalysed by 7,8-dihydroneopterin aldolase/epimerase/oxygenase: folB (WRi_008630).
5) 6-(Hydroxymethyl)-7,8-dihydropterin => 6-Hydroxymethyl-7,8-dihydropterin diphosphate. ATP + 6-(Hydroxymethyl)-7,8-dihydropterin <=> AMP + 6-Hydroxymethyl-7,8-dihydropterin diphosphate (R03503, EC 2.7.6.3). Catalysed by 2-amino-4-hydroxy-6-hydroxymethyldihydropteridine diphosphokinase / dihydropteroate synthase: folKP (WRi_008620).
6) From the product of step 4: 6-(Hydroxymethyl)-7,8-dihydropterin => Dihydropteroate. 6-(Hydroxymethyl)-7,8-dihydropterin + 4-Aminobenzoate <=> Dihydropteroate + H2O (R03066, EC 2.5.1.15). Catalysed by 2-amino-4-hydroxy-6-hydroxymethyldihydropteridine diphosphokinase / dihydropteroate synthase: folKP.
7) From the product of step 5: 6-Hydroxymethyl-7,8-dihydropterin diphosphate => Dihydropteroate. 6-Hydroxymethyl-7,8-dihydropterin diphosphate + 4-Aminobenzoate <=> Diphosphate + Dihydropteroate (R03067, EC 2.5.1.15). Catalysed by 2-amino-4-hydroxy-6-hydroxymethyldihydropteridine diphosphokinase / dihydropteroate synthase: folKP.
8) Dihydropteroate => Dihydrofolate. ATP + Dihydropteroate + L-Glutamate <=> ADP + Orthophosphate + Dihydrofolate (R02237, EC 6.3.2.12, 6.3.2.17). Catalysed by dihydrofolate synthase / folylpolyglutamate synthase: folC (WRi_010890).
9) Dihydrofolate <=> Tetrahydrofolate. Tetrahydrofolate + NAD+ <=> Dihydrofolate + NADH + H+ (R00936, EC 1.5.1.3). Catalysed by dihydrofolate reductase: folA (WRi_008610). Alternatively: Tetrahydrofolate + NADP+ <=> Dihydrofolate + NADPH + H+ (R00939, EC 1.5.1.3). Catalysed by dihydrofolate reductase: folA.

De novo pyrimidine biosynthesis, glutamine (+ PRPP) => UMP (module M00051, partly present)
1) L-Glutamine => Carbamoyl phosphate. 2 ATP + L-Glutamine + HCO3- + H2O <=> 2 ADP + Orthophosphate + L-Glutamate + Carbamoyl phosphate (R00575, EC 6.3.5.5). Catalysed by carbamoyl-phosphate synthase large subunit: carB (WRi_013200); carbamoyl-phosphate synthase small subunit: carA (WRi_005240).
2) Carbamoyl phosphate => N-Carbamoyl-L-aspartate. Carbamoyl phosphate + L-Aspartate <=> Orthophosphate + N-Carbamoyl-L-aspartate (R01397, EC 2.1.3.2). Catalysed by aspartate carbamoyltransferase catalytic subunit: pyrB (WRi_008480).
3) N-Carbamoyl-L-aspartate => (S)-Dihydroorotate. (S)-Dihydroorotate + H2O <=> N-Carbamoyl-L-aspartate (R01993, EC 3.5.2.3). Catalysed by dihydroorotase: pyrC (WRi_002190).
4) (S)-Dihydroorotate => Orotate. (S)-Dihydroorotate + Quinone <=> Orotate + Hydroquinone (R01868, EC 1.3.5.2). Catalysed by dihydroorotate dehydrogenase: pyrD (WRi_012150).
5) Orotate + 5-Phospho-alpha-D-ribose 1-diphosphate => Orotidine 5'-phosphate. Orotidine 5'-phosphate + Diphosphate <=> Orotate + 5-Phospho-alpha-D-ribose 1-diphosphate (R01870, EC 2.4.2.10). Catalysed by orotate phosphoribosyltransferase: pyrE (WRi_002170).
6) Orotidine 5'-phosphate => UMP. Orotidine 5'-phosphate <=> UMP + CO2 (R00965, EC 4.1.1.23). Catalysed by orotidine-5'-phosphate decarboxylase: pyrF (WRi_002770).

Ubiquinone biosynthesis, prokaryotes, chorismate (+ polyprenyl-PP) => ubiquinol (module M00117, partly present)
1) Chorismate <=> 4-Hydroxybenzoate. Reaction R01302. No gene is listed for this step.
2) 4-Hydroxybenzoate + all-trans-Polyprenyl diphosphate => 4-Hydroxy-3-polyprenylbenzoate. all-trans-Polyprenyl diphosphate + 4-Hydroxybenzoate <=> 4-Hydroxy-3-polyprenylbenzoate + Diphosphate (R05000, EC 2.5.1.39). Catalysed by 4-hydroxybenzoate polyprenyltransferase: ubiA (WRi_013460).
3) 4-Hydroxy-3-polyprenylbenzoate => 2-Polyprenylphenol. 2-Polyprenylphenol + CO2 <=> 4-Hydroxy-3-polyprenylbenzoate (R04985, EC 4.1.1.98). Catalysed by 4-hydroxy-3-polyprenylbenzoate decarboxylase: ubiD (WRi_013420); flavin prenyltransferase: ubiX (WRi_003760).
4) 2-Polyprenylphenol => 2-Polyprenyl-6-hydroxyphenol. Reaction R08768. No gene is listed for this step.
5) 2-Polyprenyl-6-hydroxyphenol => 2-Polyprenyl-6-methoxyphenol. 2-Polyprenyl-6-hydroxyphenol + S-Adenosyl-L-methionine <=> 2-Polyprenyl-6-methoxyphenol + S-Adenosyl-L-homocysteine (R08769, EC 2.1.1.222). Catalysed by 2-polyprenyl-6-hydroxyphenyl methylase / 3-demethylubiquinone-9 3-methyltransferase: WRi_004370.
6) 2-Polyprenyl-6-methoxyphenol => 2-Methoxy-6-all-trans-polyprenyl-1,4-benzoquinol. Reaction R12658. No gene is listed for this step.
7) 2-Methoxy-6-all-trans-polyprenyl-1,4-benzoquinol => 5-Methoxy-2-methyl-3-(all-trans-polyprenyl)benzene-1,4-diol. S-Adenosyl-L-methionine + 2-Methoxy-6-all-trans-polyprenyl-1,4-benzoquinol <=> S-Adenosyl-L-homocysteine + 5-Methoxy-2-methyl-3-(all-trans-polyprenyl)benzene-1,4-diol (R09737, EC 2.1.1.201). Catalysed by demethylmenaquinone methyltransferase / 2-methoxy-6-polyprenyl-1,4-benzoquinol methylase: ubiE (WRi_003960).
8) 5-Methoxy-2-methyl-3-(all-trans-polyprenyl)benzene-1,4-diol => 3-Demethylubiquinol. 5-Methoxy-2-methyl-3-(all-trans-polyprenyl)benzene-1,4-diol + Reduced acceptor + Oxygen <=> 3-Demethylubiquinol + Acceptor + H2O (R12067, EC 1.14.99.60). Catalysed by 3-demethoxyubiquinol 3-hydroxylase: WRi_012760.
9) 3-Demethylubiquinol => Ubiquinol. S-Adenosyl-L-methionine + 3-Demethylubiquinol <=> S-Adenosyl-L-homocysteine + Ubiquinol (R12657, EC 2.1.1.64). Catalysed by 2-polyprenyl-6-hydroxyphenyl methylase / 3-demethylubiquinone-9 3-methyltransferase: WRi_004370.

C1-unit interconversion, prokaryotes (module M00140, partly present)
1) Tetrahydrofolate => 5,10-Methylenetetrahydrofolate. 5,10-Methylenetetrahydrofolate + Glycine + H2O <=> Tetrahydrofolate + L-Serine (R00945, EC 2.1.2.1). Catalysed by glycine hydroxymethyltransferase: WRi_010650.
2) 5,10-Methylenetetrahydrofolate <=> 5,10-Methenyltetrahydrofolate. 5,10-Methylenetetrahydrofolate + NADP+ <=> 5,10-Methenyltetrahydrofolate + NADPH (R01220, EC 1.5.1.5). Catalysed by methylenetetrahydrofolate dehydrogenase (NADP+) / methenyltetrahydrofolate cyclohydrolase: folD (WRi_003750).
3) 5,10-Methenyltetrahydrofolate <=> 10-Formyltetrahydrofolate. 5,10-Methenyltetrahydrofolate + H2O <=> 10-Formyltetrahydrofolate + H+ (R01655, EC 3.5.4.9). Catalysed by methylenetetrahydrofolate dehydrogenase (NADP+) / methenyltetrahydrofolate cyclohydrolase: folD.
4) 10-Formyltetrahydrofolate => Tetrahydrofolate. Reaction R00943. No gene is listed for this step.

Further reactions
- Demethylmenaquinol => Menaquinol. Demethylmenaquinol + S-Adenosyl-L-methionine <=> Menaquinol + S-Adenosyl-L-homocysteine (R09736, EC 2.1.1.163). Catalysed by demethylmenaquinone methyltransferase / 2-methoxy-6-polyprenyl-1,4-benzoquinol methylase: ubiE.
- Coproporphyrin III => Fe-coproporphyrin III. Fe-coproporphyrin III + 2 H+ <=> Coproporphyrin III + Fe2+ (R11329, EC 4.99.1.9). Catalysed by protoporphyrin/coproporphyrin ferrochelatase: hemH.
- Glycine => 5-Aminolevulinate. Succinyl-CoA + Glycine <=> 5-Aminolevulinate + CoA + CO2 (R00830, EC 2.3.1.37). Catalysed by 5-aminolevulinate synthase: hemA (WRi_013060).
- UDP-glucose => UDP-glucuronate. UDP-glucose + H2O + 2 NAD+ <=> UDP-glucuronate + 2 NADH + 2 H+ (R00286, EC 1.1.1.22). Catalysed by UDPglucose 6-dehydrogenase: WRi_005820, WRi_010480.
- 3-Amino-2-oxopropyl phosphate => Pyridoxine phosphate. 3-Amino-2-oxopropyl phosphate + 1-Deoxy-D-xylulose 5-phosphate <=> Pyridoxine phosphate + Orthophosphate + 2 H2O (R05838, EC 2.6.99.2). Catalysed by pyridoxine 5-phosphate synthase: pdxJ (WRi_000550).
- Pyridoxine phosphate => Pyridoxal phosphate. Pyridoxine phosphate + Oxygen <=> Hydrogen peroxide + Pyridoxal phosphate (R00278, EC 1.4.3.5). Catalysed by pyridoxamine 5'-phosphate oxidase: pdxH (WRi_011340).
- Pantetheine 4'-phosphate => Dephospho-CoA. ATP + Pantetheine 4'-phosphate <=> Diphosphate + Dephospho-CoA (R03035, EC 2.7.7.3). Catalysed by pantetheine-phosphate adenylyltransferase: coaD (WRi_003390).
- Thiamine => Thiamin diphosphate. ATP + Thiamine <=> AMP + Thiamin diphosphate (R00619, EC 2.7.6.2). Catalysed by thiamine pyrophosphokinase: WRi_002660.
- Dephospho-CoA => CoA. ATP + Dephospho-CoA <=> ADP + CoA (R00130, EC 2.7.1.24). Catalysed by dephospho-CoA kinase: WRi_001750.
- Heme => Heme O. Heme + H2O + trans,trans-Farnesyl diphosphate <=> Heme O + Diphosphate (R07411, EC 2.5.1.141). Catalysed by heme o synthase: ctaB (WRi_004810).
- Heme O => Heme A. Heme O + H2O + 2 Acceptor <=> Heme A + 2 Reduced acceptor (R07412, EC 1.17.99.9). Catalysed by heme a synthase: WRi_003120.
- NAD+ => NADP+. ATP + NAD+ <=> ADP + NADP+ (R00104, EC 2.7.1.23). Catalysed by NAD+ kinase: ppnK (WRi_008360).
- Dihydrofolate <=> Folate. Dihydrofolate + NAD+ <=> Folate + NADH + H+ (R02235, EC 1.5.1.3). Catalysed by dihydrofolate reductase: folA.
- Folate => Tetrahydrofolate. Tetrahydrofolate + 2 NAD+ <=> Folate + 2 NADH + 2 H+ (R00937, EC 1.5.1.3). Catalysed by dihydrofolate reductase: folA.
- Tetrahydrofolate <=> THF-L-glutamate. ATP + Tetrahydrofolate + L-Glutamate <=> ADP + Orthophosphate + THF-L-glutamate (R00942, EC 6.3.2.17). Catalysed by dihydrofolate synthase / folylpolyglutamate synthase: folC.
- Folate => Tetrahydrofolate. Tetrahydrofolate + 2 NADP+ <=> Folate + 2 NADPH + 2 H+ (R00940, EC 1.5.1.3). Catalysed by dihydrofolate reductase: folA.
- Dihydrofolate <=> Folate. Dihydrofolate + NADP+ <=> Folate + NADPH + H+ (R02236, EC 1.5.1.3). Catalysed by dihydrofolate reductase: folA.
- Thiamine => 5-(2-Hydroxyethyl)-4-methylthiazole + 4-Amino-5-hydroxymethyl-2-methylpyrimidine. Thiamine + H2O <=> 4-Amino-5-hydroxymethyl-2-methylpyrimidine + 5-(2-Hydroxyethyl)-4-methylthiazole + H+ (R02133, EC 3.5.99.2). Catalysed by thiaminase (transcriptional activator TenA): WRi_001140.
- Enzyme N6-(dihydrolipoyl)lysine <=> Enzyme N6-(lipoyl)lysine. Enzyme N6-(dihydrolipoyl)lysine + NAD+ <=> Enzyme N6-(lipoyl)lysine + NADH + H+ (R07618, EC 1.8.1.4). Catalysed by dihydrolipoyl dehydrogenase: WRi_004760, WRi_007260.
- L-Methionine => S-Adenosyl-L-methionine. Orthophosphate + Diphosphate + S-Adenosyl-L-methionine <=> ATP + L-Methionine + H2O (R00177, EC 2.5.1.6). Catalysed by S-adenosylmethionine synthetase: WRi_001150.
- L-Cysteine => [Enzyme]-S-sulfanylcysteine. [Enzyme]-cysteine + L-Cysteine <=> [Enzyme]-S-sulfanylcysteine + L-Alanine (R07460, EC 2.8.1.7). Catalysed by cysteine desulfurase: WRi_006450, iscS (WRi_009450).
- 7,8-Dihydrobiopterin => Tetrahydrobiopterin. Tetrahydrobiopterin + NADP+ <=> 7,8-Dihydrobiopterin + NADPH + H+ (R11765, EC 1.5.1.3). Catalysed by dihydrofolate reductase: folA.
- THF-polyglutamate <=> THF-polyglutamate. ATP + THF-polyglutamate(n) + L-Glutamate <=> ADP + Orthophosphate + THF-polyglutamate(n+1) (R04241, EC 6.3.2.17). Catalysed by dihydrofolate synthase / folylpolyglutamate synthase: folC.

Modules complete in this genome
- Adenine ribonucleotide biosynthesis, IMP => ADP,ATP (M00049)
- Pyrimidine ribonucleotide biosynthesis, UMP => UDP/UTP,CDP/CTP (M00052)
- Glutathione biosynthesis, glutamate => glutathione (M00118)
- Lipoic acid biosynthesis, plants and bacteria, octanoyl-ACP => dihydrolipoyl-E2/H (M00881)
